Pentose phosphate pathway in Homo sapiens
Subsystem of m1GEM (ssbio/Alveolar-Macrophage), a genome-scale metabolic model of Homo sapiens. It holds 19 reactions and 21 genes.

- ATP + ribose-5-phosphate => AMP + H+ + PRPP in the cytosol. ATP:D-ribose-5-phosphate diphosphotransferase (EC 2.7.6.1), encoded by PRPS2 or PRPS1 or PRPS1L1. PMID 11101685, 7572345.
- ADP + H+ + ribose-5-phosphate <=> ATP + ribose in the cytosol. ATP:D-ribose 5-phosphotransferase (EC 2.7.1.15), encoded by RBKS. PMID 13295274, 17618002.
- H+ + NADH + ribose <=> NAD+ + ribitol in the cytosol. MAR04841 (EC 1.2.1.5), encoded by ALDH3B1 or ALDH3A1 or ALDH3B2 or ALDH1A3. PMID 15234337.
- ribose-5-phosphate <=> ribulose-5-phosphate in the endoplasmic reticulum. D-ribose-5-phosphate aldose-ketose-isomerase (EC 5.3.1.6), encoded by RPIA. PMID 14690456, 14988808, 15234337, 2843500.
- ribose-5-phosphate <=> ribulose-5-phosphate in the cytosol. D-ribose-5-phosphate aldose-ketose-isomerase (EC 5.3.1.6), encoded by RPIA. PMID 14690456, 14988808, 15234337, 2843500.
- D-xylulose-5-phosphate <=> ribulose-5-phosphate in the cytosol. D-Ribulose-5-phosphate 3-epimerase (EC 5.1.3.1), encoded by RPE. PMID 15234337, 234468, 2843500.
- D-xylulose-5-phosphate + ribose-5-phosphate <=> D-glyceraldehyde 3-phosphate + sedoheptulose-7-phosphate in the cytosol. sedoheptulose-7-phosphate:D-glyceraldehyde-3-phosphate glycolaldehyde transferase (EC 2.2.1.1), encoded by TKTL1 or TKT. PMID 13385248, 2495942.
- 2-deoxy-D-ribose-5-phosphate <=> acetaldehyde + D-glyceraldehyde 3-phosphate in the cytosol. 2-deoxy-D-ribose-5-phosphate acetaldehyde-lyase (D-glyceraldehyde-3-phosphate-forming) (EC 4.1.2.4), encoded by DERA. PMID 4989681, 9226884.
- D-xylulose-5-phosphate + erythrose-4-phosphate <=> fructose-6-phosphate + D-glyceraldehyde 3-phosphate in the cytosol. D-Fructose 6-phosphate:D-glyceraldehyde-3-phosphate glycolaldehyde transferase (EC 2.2.1.1), encoded by TKTL1 or TKT. PMID 234468, 2495942, 2843500, 3089282, 5141430, 7115375, 7154948, 9924800.
- D-glyceraldehyde 3-phosphate + sedoheptulose-7-phosphate <=> erythrose-4-phosphate + fructose-6-phosphate in the cytosol. sedoheptulose-7-phosphate:D-glyceraldehyde-3-phosphate glyceronetransferase (EC 2.2.1.2), encoded by TALDO1. PMID 8549825.
- ATP + sedoheptulose-7-phosphate => ADP + H+ + sedoheptulose-1,7-bisphosphate in the cytosol. ATP:Sedoheptulose 7-phosphate 1-phosphotransferase (EC 2.7.1.11), encoded by PFKP or PFKL or PFKM. PMID 4084320, 4272358.
- ATP + deoxyribose => 2-deoxy-D-ribose-5-phosphate + ADP + H+ in the cytosol. ATP:2-deoxy-D-ribose 5-phosphotransferase (EC 2.7.1.15), encoded by RBKS.
- glucose-6-phosphate + NADP+ => glucono-1,5-lactone-6-phosphate + H+ + NADPH in the cytosol. Glucose 6-Phosphate Dehydrogenase (EC 1.1.1.49), encoded by G6PD. PMID 13575411, 15774558, 16756494, 2753047, 4169027, 4382012. Harpers illustrated Biochemistry (2009) 28th edition pages 174-183, ISBN:9781282335806
- glucono-1,5-lactone-6-phosphate + H2O => 6-phospho-D-gluconate + H+ in the cytosol. 6-Phospho-D-glucono-1,5-lactone lactonohydrolase (EC 3.1.1.31), encoded by PGLS. PMID 3858849, 3932573, 6852020, 971315.
- 6-phospho-D-gluconate + NADP+ => CO2 + NADPH + ribulose-5-phosphate in the cytosol. Phosphogluconate dehydrogenase (EC 1.1.1.44), encoded by PGD. PMID 12398160, 1504088, 15558954, 16756494, 2753047, 3943305, 6212636, 7194116, 7225115, 7623792, 4382012, 13575411. Harpers illustrated Biochemistry (2009) 28th edition pages 174-183, ISBN:9781282335806
- glucose-6-phosphate + NADP+ => glucono-1,5-lactone-6-phosphate + H+ + NADPH in the endoplasmic reticulum. D-glucose-6-phosphate:NADP+ 1-oxidoreductase (EC 1.1.1.49), encoded by G6PD. PMID 15774558, 16756494, 2753047, 4169027.
- glucono-1,5-lactone-6-phosphate + H2O => 6-phospho-D-gluconate + H+ in the endoplasmic reticulum. 6-Phospho-D-glucono-1,5-lactone lactonohydrolase (EC 3.1.1.31), encoded by H6PD. PMID 3858849, 3932573, 6852020, 971315.
- 6-phospho-D-gluconate + NADP+ => CO2 + NADPH + ribulose-5-phosphate in the endoplasmic reticulum. 6-phospho-D-gluconate:NADP+ 2-oxidoreductase (decarboxylating) (EC 1.1.1.44), encoded by PGD. PMID 12398160, 1504088, 15558954, 16756494, 2753047, 3943305, 6212636, 7194116, 7225115, 7623792.
- glucono-1,5-lactone-6-phosphate + H+ + NADH <=> glucose-6-phosphate + NAD+ in the endoplasmic reticulum. D-glucose-6-phosphate:NAD+ 1-oxidoreductase (EC 3.1.1.31), encoded by H6PD or PGLS.